Organism: Escherichia coli K-12 MG1655
Source: ECMDB

## Proteins
1-acyl-sn-glycerol-3-phosphate acyltransferase (plsC, b3018, P26647); Acyl carrier protein (acpP, b1094, P0A6A8); CDP-diacylglycerol--glycerol-3-phosphate 3-phosphatidyltransferase (pgsA, b1912, P0ABF8); CDP-diacylglycerol--serine O-phosphatidyltransferase (pssA, b2585, P23830); Cardiolipin synthase C (clsC, b1046, P75919); Glycerol-3-phosphate acyltransferase (plsB, b4041, P0A7A7); Glycerol-3-phosphate dehydrogenase [NAD(P)+] (gpsA, b3608, P0A6S7); Phosphatidate cytidylyltransferase (cdsA, b0175, P0ABG1); Phosphatidylglycerophosphatase A (pgpA, b0418, P18200); Phosphatidylglycerophosphatase B (pgpB, b1278, P0A924); Phosphatidylserine decarboxylase proenzyme (psd, b4160, P0A8K1)

## Metabolites
1,2-Diacyl-sn-glycerol (ditetradecanoyl, n-C14:0); CDP-1,2-ditetradecanoylglycerol; CDP-DG(10:0/17:0cycw7c); CL(10:0/17:0cycw7c/14:0/14:0); Carbon dioxide; Coenzyme A; Cytidine monophosphate; Cytidine triphosphate; DG(10:0/17:0cycw7c/0:0); DG(19:1(9Z)/18:1(9Z)/0:0); Dihydroxyacetone phosphate; Ethanolamine; Glycerol 3-phosphate; Hydrogen ion; L-Serine; LPA(18:1(9Z)/0:0); NADP; NADPH; Octadecenoyl-CoA (N-C18:1CoA); PE(10:0/17:0cycw7c); PG(10:0/14:0(3-OH)); PG(14:0/14:0); PGP(10:0/14:0(3-OH)); PGP(14:0/14:0); PS(10:0/17:0cycw7c); Phosphate; Pyrophosphate; Stearoyl-CoA; Water

## Reactions of these enzymes among the pathway's metabolites
1. Dihydroxyacetone phosphate + Hydrogen Ion + NADPH => NADP + Glycerol 3-phosphate; enzyme: Glycerol-3-phosphate dehydrogenase [NAD(P)+] (gpsA)
2. 2 PGP(10:0/14:0(3-OH)) + Water => 2 PG(10:0/14:0(3-OH)) + Phosphate; enzyme: Phosphatidylglycerophosphatase A (pgpA), Phosphatidylglycerophosphatase B (pgpB)
3. PGP(14:0/14:0) + Water => PG(14:0/14:0) + Phosphate; enzyme: Phosphatidylglycerophosphatase A (pgpA), Phosphatidylglycerophosphatase B (pgpB)

Pathway: phospholipid biosynthesis (CL(10:0/17:0cycw7c/14:0/14:0)) (PW001912)